Biosynthesis of siderophore group nonribosomal peptides - Bacillus sp. 275
KEGG pathway bazs01053
Organism: Bacillus sp. 275 (Prokaryotes > Bacteria > Bacilli > Bacillus)
Genes are placed on KEGG's reference pathway by orthology. The organism may not use every step.
Class: Metabolism > Metabolism of terpenoids and polyketides

Reactions
- Chorismate <=> Isochorismate (R01717, EC 5.4.4.2). Catalysed by isochorismate synthase: BZ167_14375; menaquinone-specific isochorismate synthase: BZ167_15065.
- Isochorismate => (2S,3S)-2,3-Dihydro-2,3-dihydroxybenzoate. Isochorismate + H2O <=> (2S,3S)-2,3-Dihydro-2,3-dihydroxybenzoate + Pyruvate (R03037, EC 3.3.2.1). Catalysed by bifunctional isochorismate lyase / aryl carrier protein: BZ167_14385.
- (2S,3S)-2,3-Dihydro-2,3-dihydroxybenzoate => 2,3-Dihydroxybenzoate. (2S,3S)-2,3-Dihydro-2,3-dihydroxybenzoate + NAD+ <=> 2,3-Dihydroxybenzoate + NADH + H+ (R01505, EC 1.3.1.28). Catalysed by 2,3-dihydro-2,3-dihydroxybenzoate dehydrogenase: BZ167_14370.
- 2,3-Dihydroxybenzoate => Enterochelin. 6 ATP + 3 2,3-Dihydroxybenzoate + 3 L-Serine <=> Enterochelin + 6 AMP + 6 Diphosphate (R07644, EC 6.3.2.14). Catalysed by bifunctional isochorismate lyase / aryl carrier protein: BZ167_14385; 2,3-dihydroxybenzoate---[aryl-carrier protein] ligase: BZ167_14380.

Other genes on the map
- BZ167_14390: non-ribosomal peptide synthetase [K04780; EC 6.2.1.66]
